Novobiocin biosynthesis in Gluconobacter oxydans (strain 621H)
Subsystem of Path2Models BMID000000140867, a genome-scale metabolic model of Gluconobacter oxydans (strain 621H). It holds 2 reactions and 5 genes.
The model assigns no subsystems; reactions are grouped by the KEGG pathway of their KEGG reaction, so a group may be only a fragment of its pathway. Arrows are two-way because the pipeline did not curate directions.

1. L-tyrosine:2-oxoglutarate aminotransferase (MNXR32524_i), EC 2.6.1.1, 2.6.1.5, 2.6.1.57, 2.6.1.9
   2-oxoglutarate + L-tyrosine zwitterion <-> 3-(4-hydroxyphenyl)pyruvate + L-glutamate  (intracellular)
   Genes: GOX0190 or GOX1171 or GOX1700 or GOX2256
   KEGG R00734

2. Prephenate:NAD+ oxidoreductase(decarboxylating) (MNXR4402_i), EC 1.3.1.12, 1.3.1.43, 1.3.1.52
   prephenate + NAD(+) <-> NADH(2-) + CO(2) + 3-(4-hydroxyphenyl)pyruvate  (intracellular)
   Genes: GOX2251
   KEGG R01728

Genes: GOX0190, GOX1171, GOX1700, GOX2256, GOX2251